Cardiolipin Biosynthesis CL(a-13:0/18:2(9Z,11Z)/i-13:0/i-16:0) (SMP0043457, PW044361)

Organism: Homo sapiens
Category: Disease

Description
Cardiolipin (CL) is an important component of the inner mitochondrial membrane where it constitutes about 20% of the total lipid composition. It is essential for the optimal function of numerous enzymes that are involved in mitochondrial energy metabolism. (Wikipedia) Cardiolipin biosynthesis occurs mainly in the mitochondria, but there also exists an alternative synthesis route for CDP-diacylglycerol that takes place in the endoplasmic reticulum. This second route may supplement this pathway. All membrane-localized enzymes are coloured dark green in the image. First, dihydroxyacetone phosphate (or glycerone phosphate) from glycolysis is used by the cytosolic enzyme glycerol-3-phosphate dehydrogenase [NAD(+)] to synthesize sn-glycerol 3-phosphate. Second, the mitochondrial outer membrane enzyme glycerol-3-phosphate acyltransferase esterifies an acyl-group to the sn-1 position of sn-glycerol 3-phosphate to form 1-acyl-sn-glycerol 3-phosphate (lysophosphatidic acid or LPA). Third, the enzyme 1-acyl-sn-glycerol-3-phosphate acyltransferase converts LPA into phosphatidic acid (PA or 1,2-diacyl-sn-glycerol 3-phosphate) by esterifying an acyl-group to the sn-2 position of the glycerol backbone. PA is then transferred to the inner mitochondrial membrane to continue cardiolipin synthesis. Fourth, magnesium-dependent phosphatidate cytidylyltransferase catalyzes the conversion of PA into CDP-diacylglycerol. Fifth, CDP-diacylglycerol--glycerol-3-phosphate 3-phosphatidyltransferase synthesizes phosphatidylglycerophosphate (PGP). Sixth, phosphatidylglycerophosphatase and protein-tyrosine phosphatase dephosphorylates PGP to form phosphatidylglycerol (PG). Last, cardiolipin synthase catalyzes the synthesis of cardiolipin by transferring a phosphatidyl group from a second CDP-diacylglycerol to PG. It requires a divalent metal cation cofactor. Newly synthesized cardiolipins undergo remodeling, a process carried out by the enzyme tafazzin. A mutated tafazzin gene disrupts this post-synthetic remodeling and causes Barth syndrome (BTHS), an X-linked human disease (PMID: 16973164). BTHS patients seem to lack acyl specificity and consequently, many potential cardiolipin species can exist (PMID: 16226238).

Reactions
1. NADH + Dihydroxyacetone phosphate + Hydrogen Ion => NAD + Glycerol 3-phosphate; catalysed by Glycerol-3-phosphate dehydrogenase [NAD(+)], cytoplasmic (GPD1)
2. Anteisotridecanoyl-CoA + Glycerol 3-phosphate => Coenzyme A + LPA(a-13:0/0:0); catalysed by Glycerol-3-phosphate acyltransferase 1, mitochondrial (GPAM)
3. LPA(a-13:0/0:0) + (9Z,11Z)-Octadecadienoyl-CoA => Coenzyme A + PA(a-13:0/18:2(9Z,11Z)); catalysed by 1-acyl-sn-glycerol-3-phosphate acyltransferase epsilon (AGPAT5)
4. Cytidine triphosphate + PA(a-13:0/18:2(9Z,11Z)) => CDP-DG(a-13:0/18:2(9Z,11Z)) + Pyrophosphate; catalysed by Phosphatidate cytidylyltransferase 2 (CDS2); EC 2.7.7.41
5. CDP-DG(a-13:0/18:2(9Z,11Z)) + Glycerol 3-phosphate => Cytidine monophosphate + PGP(a-13:0/18:2(9Z,11Z)); catalysed by CDP-diacylglycerol--glycerol-3-phosphate 3-phosphatidyltransferase, mitochondrial (PGS1); EC 2.7.8.5
6. Water + PGP(a-13:0/18:2(9Z,11Z)) => PG(a-13:0/18:2(9Z,11Z)) + Phosphate; catalysed by Phosphatidylglycerophosphatase and protein-tyrosine phosphatase 1 (PTPMT1)
7. PG(a-13:0/18:2(9Z,11Z)) + CDP-DG(i-13:0/i-16:0) => Cytidine monophosphate + CL(a-13:0/18:2(9Z,11Z)/i-13:0/i-16:0); catalysed by Cardiolipin synthase (CRLS1)

Linked pathways
Glycolysis via Dihydroxyacetone phosphate

Proteins
Phosphatidate cytidylyltransferase 2 (CDS2, O95674); Cardiolipin synthase (CRLS1, Q9UJA2); CDP-diacylglycerol--glycerol-3-phosphate 3-phosphatidyltransferase, mitochondrial (PGS1, Q32NB8); Glycerol-3-phosphate acyltransferase 1, mitochondrial (GPAM, Q9HCL2); Glycerol-3-phosphate dehydrogenase [NAD(+)], cytoplasmic (GPD1, P21695); Phosphatidylglycerophosphatase and protein-tyrosine phosphatase 1 (PTPMT1, Q8WUK0); 1-acyl-sn-glycerol-3-phosphate acyltransferase epsilon (AGPAT5, Q9NUQ2)

Metabolites
(9Z,11Z)-Octadecadienoyl-CoA; Anteisotridecanoyl-CoA; CDP-DG(a-13:0/18:2(9Z,11Z)); CDP-DG(i-13:0/i-16:0); CL(a-13:0/18:2(9Z,11Z)/i-13:0/i-16:0); Coenzyme A; Cytidine monophosphate; Cytidine triphosphate; Dihydroxyacetone phosphate; Glycerol 3-phosphate; Hydrogen Ion; LPA(a-13:0/0:0); NAD; NADH; PA(a-13:0/18:2(9Z,11Z)); PG(a-13:0/18:2(9Z,11Z)); PGP(a-13:0/18:2(9Z,11Z)); Phosphate; Pyrophosphate; Water

References
PMID 16678169, PMID 21173190, PMID 22409430, PMID 18238778, PMID 16460752, PMID 24549054, PMID 7772607, PMID 14702039, PMID 17974005